A KEGG organism pathway
Organism: Blochmannia endosymbiont of Polyrhachis (Hedomyrma) turneri 675 (Prokaryotes > Bacteria > Enterobacteria > Blochmanniella)
Derived from the reference map by orthology, which does not show that the pathway is active here.

Reaction sequence 1 (genes listed for only part of it)
Step 1: Pyruvate => (R)-2-Methylmalate. Reaction R07399. No gene is listed for this step.
Step 2: (R)-2-Methylmalate <=> 2-Methylmaleate. (R)-2-Methylmalate <=> 2-Methylmaleate + H2O (R03896, EC 4.2.1.35). Catalysed by 3-isopropylmalate/(R)-2-methylmalate dehydratase large subunit: leuC (BTURN675_125); 3-isopropylmalate/(R)-2-methylmalate dehydratase small subunit: leuD (BTURN675_124).
Step 3: 2-Methylmaleate <=> D-erythro-3-Methylmalate. 2-Methylmaleate + H2O <=> D-erythro-3-Methylmalate (R03898, EC 4.2.1.35). Catalysed by 3-isopropylmalate/(R)-2-methylmalate dehydratase large subunit: leuC; 3-isopropylmalate/(R)-2-methylmalate dehydratase small subunit: leuD.
Step 4: D-erythro-3-Methylmalate <=> 2-Oxobutanoate. 2-Oxobutanoate + CO2 + NADH + H+ <=> D-erythro-3-Methylmalate + NAD+ (R00994, EC 1.1.1.85). Catalysed by 3-isopropylmalate dehydrogenase: leuB (BTURN675_126).

Further reactions
  Pyruvate => (S)-2-Acetolactate. (S)-2-Acetolactate + CO2 <=> 2 Pyruvate (R00226, EC 2.2.1.6). Catalysed by acetolactate synthase I/II/III large subunit: ilvG (BTURN675_592); acetolactate synthase II small subunit: ilvM (BTURN675_591).
  Itaconate <=> Itaconyl-CoA. ATP + Itaconate + CoA <=> ADP + Orthophosphate + Itaconyl-CoA (R02404, EC 6.2.1.5). Catalysed by succinyl-CoA synthetase alpha subunit: sucD (BTURN675_327); succinyl-CoA synthetase beta subunit: sucC (BTURN675_326).

This pathway is C5-Branched dibasic acid metabolism - Blochmannia endosymbiont of Polyrhachis (Hedomyrma) turneri 675.
KEGG pathway bed00660
Class: Metabolism > Carbohydrate metabolism
